Clostridium difficile 630 (csbl/Jenior_CdifficileGENRE_2021): Amino sugar and nucleotide sugar metabolism
Organism: Clostridioides difficile 630
15 reactions and 13 genes.
The model file names no subsystems; reactions are grouped by the subsystem or pathway that their identifiers have in BiGG, VMH, KEGG or MetaCyc, so a group may be only a fragment of its pathway.

1. N-Acetylneuraminate pyruvate-lyase (N-acetyl-D-mannosamine-forming), EC 2.7.1.59, 4.1.3.3, 4.2.1.66
   Neu5Ac ⇌ Pyruvate + N-Acetyl-D-mannosamine  (cytosol)
   Genes: 272563_._8_._peg_._2355 or 272563_._8_._peg_._2355

2. ATP:N-acyl-D-mannosamine 6-phosphotransferase, EC 2.7.1.60
   ATP + N-Acetyl-D-mannosamine ⇌ ADP + H+ + N-Acetylmannosamine 6-phosphate  (cytosol)
   Genes: 272563_._8_._peg_._2351

3. N-Acetyl-D-glucosamine 6-phosphate 2-epimerase, EC 5.1.3.9
   N-Acetyl-D-glucosamine 6-phosphate ⇌ N-Acetylmannosamine 6-phosphate  (cytosol)
   Genes: 272563_._8_._peg_._2356

4. CDP-3,6-dideoxy-D-glucose 2-epimerase, EC 5.1.3.10
   CDPparatose ⇌ CDPtyvelose  (cytosol)
   Genes: 272563_._8_._peg_._1085

5. N-Acetyl-D-glucosamine 1-phosphate 1,6-phosphomutase, EC 5.4.2.3
   N-Acetyl-D-glucosamine 6-phosphate ⇌ N-Acetyl-D-glucosamine1-phosphate  (cytosol)
   Genes: 272563_._8_._peg_._1282

6. UTP:N-acetyl-alpha-D-glucosamine-1-phosphate uridylyltransferase, EC 2.7.7.23
   UTP + N-Acetyl-D-glucosamine1-phosphate ⇌ PPi + UDP-N-acetylglucosamine  (cytosol)
   Genes: (272563_._8_._peg_._3683 and 272563_._8_._peg_._3683) or 272563_._8_._peg_._921

7. UDP-N-acetyl-D-glucosamine 2-epimerase, EC 3.2.1.183, 5.1.3.14
   H2O + UDP-N-acetylglucosamine → UDP + N-Acetyl-D-mannosamine  (cytosol)
   Genes: 272563_._8_._peg_._1085

8. UDP-N-acetyl-D-glucosamine 4-epimerase, EC 5.1.3.2, 5.1.3.7
   UDP-N-acetylglucosamine ⇌ UDP-N-acetyl-D-galactosamine  (cytosol)
   Genes: 272563_._8_._peg_._2839

9. UDP-N-acetyl-D-glucosamine 2-epimerase, EC 5.1.3.14
   UDP-N-acetylglucosamine ⇌ UDP-N-acetyl-D-mannosamine  (cytosol)
   Genes: 272563_._8_._peg_._1085

10. Phosphoenolpyruvate:UDP-N-acetyl-D-glucosamine 1-carboxyvinyl-transferase, EC 2.5.1.7
   UDP-N-acetylglucosamine + Phosphoenolpyruvate ⇌ Phosphate + UDP-N-acetylglucosamine enolpyruvate  (cytosol)
   Genes: 272563_._8_._peg_._139

11. UDP-N-acetylmuramate:NADP+ oxidoreductase, EC 1.1.1.158, 1.3.1.98
   NADP + UDP-MurNAc ⇌ NADPH + H+ + UDP-N-acetylglucosamine enolpyruvate  (cytosol)
   Genes: 272563_._8_._peg_._3565

12. UTP:alpha-D-xylose-1-phosphate uridylyltransferase, EC 2.7.7.11
   UTP + alpha-D-Xylose 1-phosphate ⇌ PPi + H+ + UDP-xylose  (cytosol)
   Genes: 272563_._8_._peg_._229

13. Acetyl-CoA:D-glucosamine-1-phosphate N-acetyltransferase, EC 2.3.1.157
   Acetyl-CoA + D-Glucosamine1-phosphate → CoA + H+ + N-Acetyl-D-glucosamine1-phosphate  (cytosol)
   Genes: 272563_._8_._peg_._3683 and 272563_._8_._peg_._3683

14. D-Glucosamine 1-phosphate 1,6-phosphomutase, EC 5.4.2.10
   D-Glucosamine1-phosphate ⇌ D-Glucosamine phosphate  (cytosol)
   Genes: 272563_._8_._peg_._135

15. D-glucosamine-6-phosphate aminohydrolase (ketol isomerizing), EC 3.5.99.6
   H2O + D-Glucosamine phosphate → NH3 + D-fructose-6-phosphate  (cytosol)
   Genes: 272563_._8_._peg_._1062